Organism: Escherichia coli
Category: Metabolic

Summary
Phospholipids are membrane components in E. coli. The major phospholipids of E. coli are phosphatidylethanolamine, phosphatidylglycerol and cardiolipin. All phospholipids contain sn-glycerol-3-phosphate esterified with fatty acids at the sn-1 and sn-2 positions. The reaction starts from a glycerone phosphate (dihydroxyacetone phosphate) produced in glycolysis. The glycerone phosphate is transformed to a sn-glycerol 3-phosphate (glycerol 3 phosphate) by NADPH driven glycerol-3-phosphate dehydrogenase. Sn-glycerol 3-phosphate is transformed to a 1-acyl-sn-glycerol 3-phosphate(1-oleyl-2-lyso-phosphatidate , 1-palmitoylglycerol 3-phosphate , 1-stearoyl-sn-glycerol 3-phosphate). This can be achieve by a sn-glycerol-3-phosphate 1-0-acyltransferase that interacts either with a long-chain acyl-CoA or with an acyl-[acp]. The 1-acyl-sn-glycerol 3-phosphate is transformed into a 1,2-diacyl-sn-glycerol 3-phosphate through a 1-acylglycerol-3-phosphate O-acyltransferase. This compound is then converted into a CPD-diacylglycerol through a CTP (phosphatidate cytididyltransferase. CPD-diacylglycerol can be transformed either to a L-1-phosphatidylserine or a L-1-phosphatidylglycerol-phosphate through a phosphatidylserine synthase or a phosphatidylglycerophosphate synthase respectively. The L-1-phosphatidylserine transforms into L-1-phosphatidylethanolamine through a phosphatidylserine decarboxylase, o the other hand L-1-phosphatidylglycerol-phosphate gets transformed into a L-1-phosphatidyl-glycerol through a phosphatidylglycerophosphatase. These 2 products combines produce a cardiolipin and a ethanolamine. The L-1 phosphatidyl-glycerol can also interact with cardiolipin synthase resulting in a glycerol and a cardiolipin.

References
PMID 26443744

Pathway: Phospholipid Biosynthesis CL(14:1(11Z)/15:1(9Z)/18:0/25:1(11Z)) (PW759194)